Cardiolipin Biosynthesis CL(20:5(5Z,8Z,11Z,14Z,17Z)/20:3(11Z,14Z,17Z)/16:1(9Z)/20:3(11Z,14Z,17Z)) (SMP0248991)

Organism: Homo sapiens
Category: Metabolite Pathway / Metabolic

Summary
Cardiolipin (CL) is an important component of the inner mitochondrial membrane where it constitutes about 20% of the total lipid composition. It is essential for the optimal function of numerous enzymes that are involved in mitochondrial energy metabolism (Wikipedia). Cardiolipin biosynthesis occurs mainly in the mitochondria, but there also exists an alternative synthesis route for CDP-diacylglycerol that takes place in the endoplasmic reticulum. This second route may supplement this pathway. All membrane-localized enzymes are coloured dark green in the image. First, dihydroxyacetone phosphate (or glycerone phosphate) from glycolysis is used by the cytosolic enzyme glycerol-3-phosphate dehydrogenase [NAD(+)] to synthesize sn-glycerol 3-phosphate. Second, the mitochondrial outer membrane enzyme glycerol-3-phosphate acyltransferase esterifies an acyl-group to the sn-1 position of sn-glycerol 3-phosphate to form 1-acyl-sn-glycerol 3-phosphate (lysophosphatidic acid or LPA). Third, the enzyme 1-acyl-sn-glycerol-3-phosphate acyltransferase converts LPA into phosphatidic acid (PA or 1,2-diacyl-sn-glycerol 3-phosphate) by esterifying an acyl-group to the sn-2 position of the glycerol backbone. PA is then transferred to the inner mitochondrial membrane to continue cardiolipin synthesis. Fourth, magnesium-dependent phosphatidate cytidylyltransferase catalyzes the conversion of PA into CDP-diacylglycerol. Fifth, CDP-diacylglycerol--glycerol-3-phosphate 3-phosphatidyltransferase synthesizes phosphatidylglycerophosphate (PGP). Sixth, phosphatidylglycerophosphatase and protein-tyrosine phosphatase dephosphorylates PGP to form phosphatidylglycerol (PG). Last, cardiolipin synthase catalyzes the synthesis of cardiolipin by transferring a phosphatidyl group from a second CDP-diacylglycerol to PG. It requires a divalent metal cation cofactor.

Reactions among these elements
1. Dihydroxyacetone phosphate + NADH => Glycerol 3-phosphate + NAD; catalysed by Glycerol-3-phosphate dehydrogenase [NAD(+)], cytoplasmic (GPD1)
2. Eicosapentaenoyl-CoA + Glycerol 3-phosphate => Coenzyme A + LysoPA(20:5(5Z,8Z,11Z,14Z,17Z)/0:0); catalysed by Glycerol-3-phosphate acyltransferase (GPAM)

Proteins
Glycerol-3-phosphate dehydrogenase [NAD(+)], cytoplasmic (GPD1, P21695); 1-Acyl-sn-glycerol-3-phosphate acyltransferase epsilon (AGPAT5, Q9NUQ2); Phosphatidate cytidylyltransferase 2 (CDS2, O95674); CDP-diacylglycerol--glycerol-3-phosphate 3-phosphatidyltransferase, mitochondrial (PGS1, Q32NB8); Phosphatidylglycerophosphatase and protein-tyrosine phosphatase 1 (PTPMT1, Q8WUK0); Cardiolipin synthase (CRLS1, Q9UJA2); Glycerol-3-phosphate acyltransferase

Genes in the diagram
GPAM

Metabolites
Coenzyme A; Cytidine monophosphate; Cytidine triphosphate; Dihydroxyacetone phosphate; Eicosapentaenoyl-CoA; Eicosatrienoyl-CoA; Glycerol 3-phosphate; Hydrogen Ion; LysoPA(20:5(5Z,8Z,11Z,14Z,17Z)/0:0); NAD; NADH; PG(16:0/16:0); Phosphate; Pyrophosphate; Water

References
PMID 16678169, PMID 21173190, PMID 22409430, PMID 18238778, PMID 16460752, PMID 24549054, PMID 7772607, PMID 14702039, PMID 17974005